Glycolysis / Gluconeogenesis in an organism or community that the file does not name
Subsystem of iBif452 (SophiaSantos/DesignOptimizationMicrobialCommunities), a genome-scale metabolic model of an organism or community that the file does not name. It holds 16 reactions.
The model file names no subsystems; reactions are grouped by the subsystem or pathway that their identifiers have in BiGG, VMH, KEGG or MetaCyc, so a group may be only a fragment of its pathway.

1. Fructose-bisphosphate aldolase (FBA), EC 4.1.2.13
   D-Fructose 1,6-bisphosphate <-> Glyceraldehyde 3-phosphate + Dihydroxyacetone phosphate_C3H7O6P  (cytosol)

2. Triose-phosphate isomerase (TPI), EC 5.3.1.1
   Dihydroxyacetone phosphate_C3H7O6P <-> Glyceraldehyde 3-phosphate  (cytosol)

3. Glyceraldehyde-3-phosphate dehydrogenase (GAPD), EC 1.2.1.12, 1.2.1.59
   NAD+_C21H27N7O14P2 + Glyceraldehyde 3-phosphate + Phosphate_H3O4P <-> H+ + NADH + 3-Phospho-D-glyceroyl phosphate  (cytosol)

4. Phosphoglycerate kinase (PGK), EC 2.7.2.3
   3-Phospho-D-glycerate + ATP <-> 3-Phospho-D-glyceroyl phosphate + ADP_C10H15N5O10P2  (cytosol)

5. Pyruvate kinase (PYK), EC 2.7.1.40
   H+ + Phosphoenolpyruvate_C3H5O6P + ADP_C10H15N5O10P2 -> Pyruvate + ATP  (cytosol)

6. L-lactate dehydrogenase (LDH_L), EC 1.1.1.27
   NAD+_C21H27N7O14P2 + L-Lactate_C3H5O3 <-> H+ + Pyruvate + NADH  (cytosol)

7. Pyruvate dehydrogenase (PDH), EC 1.2.1, 1.2.1.51, 1.2.4.1
   Pyruvate + NAD+_C21H27N7O14P2 + Coenzyme A_C21H36N7O16P3S <-> NADH + CO2_CO2 + Acetyl-CoA_C23H38N7O17P3S  (cytosol)

8. Phosphoglycerate mutase (PGM), EC 5.4.2.1, 5.4.2.11, 5.4.2.12
   D-Glycerate 2-phosphate <-> 3-Phospho-D-glycerate  (cytosol)

9. Glucose-6-phosphate isomerase (PGI), EC 5.3.1.9
   D-Glucose 6-phosphate <-> D-Fructose 6-phosphate_C6H13O9P  (cytosol)

10. Enolase (ENO), EC 4.2.1.11
   D-Glycerate 2-phosphate <-> H2O_H2O + Phosphoenolpyruvate_C3H5O6P  (cytosol)

11. Glycogen debranching enzyme (bglycogen -> glycogen) (GLDBRAN2), EC 2.4.1.18
   branching glycogen_C6H10O5 -> glycogen  (cytosol)

12. 1,4-alpha-glucan branching enzyme (glycogen -> bglycogen) (GLBRAN2), EC 2.4.1.18
   glycogen -> branching glycogen_C6H10O5  (cytosol) Closed in the default model.

13. Glycogen phosphorylase (GLCP2), EC 2.4.1.1
   Phosphate_H3O4P + branching glycogen_C6H10O5 -> D-Glucose 1-phosphate  (cytosol) Closed in the default model.

14. Glucose-1-phosphate adenylyltransferase (GLGC), EC 2.7.7.27
   H+ + ATP + D-Glucose 1-phosphate -> Diphosphate_H4O7P2 + ADPglucose_C16H23N5O15P2  (cytosol) Closed in the default model.

15. Glycogen synthase (ADPGlc) (GLCS1), EC 2.4.1.21
   ADPglucose_C16H23N5O15P2 -> glycogen + H+ + ADP_C10H15N5O10P2  (cytosol) Closed in the default model.

16. Glycogen phosphorylase (GLCP)
   glycogen + Phosphate_H3O4P <-> D-Glucose 1-phosphate  (cytosol)